One subsystem of SRR9205693.asm1 (Gibbons-Lab/2021_microbiome_course_data), a genome-scale metabolic model of an organism or community that the file does not name: 3 reactions and 3 genes.
The model file names no subsystems; reactions are grouped by the subsystem or pathway that their identifiers have in BiGG, VMH, KEGG or MetaCyc, so a group may be only a fragment of its pathway.

reaction | equation | compartment | EC | gene rule | PMID
CAt6 | Calcium [cytosol] + Sodium [extracellular space] <=> Calcium [extracellular space] + Sodium [cytosol] | several | - | k141_26_58 | -
GALt2_3 | Beta D-Galactose [extracellular space] + H+ [extracellular space] => Beta D-Galactose [cytosol] + H+ [cytosol] | several | - | - | -
NAt6 | H+ [extracellular space] + Sodium [extracellular space] => H+ [cytosol] + Sodium [cytosol] | several | - | k141_42_14 or k141_63_26 | -

Subsystem: Secondary transporters